One subsystem of Gut microbiome atlas model msp_0771, a genome-scale metabolic model of Clostridiales bacterium UBA644 (metagenomic species pangenome msp_0771): 8 reactions.
The model file names no subsystems; reactions are grouped by the subsystem or pathway that their identifiers have in BiGG, VMH, KEGG or MetaCyc, so a group may be only a fragment of its pathway.

1. 5,10-methylenetetrahydrofolate:NADP+ oxidoreductase, EC 1.5.1.5
   NADP + 5-10-Methylenetetrahydrofolate ⇌ NADPH + 5-10-Methenyltetrahydrofolate  (cytosol)

2. 5,10-Methenyltetrahydrofolate 5-hydrolase(decyclizing), EC 3.5.4.9, 6.3.4.3
   H2O + 5-10-Methenyltetrahydrofolate ⇌ H+ + 10-Formyltetrahydrofolate  (cytosol)

3. 10-Formyltetrahydrofolate:L-methionyl-tRNA N-formyltransferase, EC 2.1.2.9
   10-Formyltetrahydrofolate + L-Methionyl-tRNA → H+ + Tetrahydrofolate + N-Formylmethionyl-tRNA  (cytosol)

4. Formate:tetrahydrofolate ligase (ADP-forming), EC 3.5.4.9, 6.3.4.3
   ATP + Formate + Tetrahydrofolate → ADP + Phosphate + 10-Formyltetrahydrofolate  (cytosol)

5. 5,6,7,8-Tetrahydrofolate:NAD+ oxidoreductase, EC 1.5.1.3
   2 NAD + Tetrahydrofolate ⇌ 2 NADH + 2 H+ + Folate  (cytosol)

6. rxn03005, EC 2.1.2.2
   H2O + 5-10-Methenyltetrahydrofolate + GAR → 2 H+ + Tetrahydrofolate + N-Formyl-GAR  (cytosol)

7. 5-Formyltetrahydrofolate cyclo-ligase (ADP-forming), EC 6.3.3.2
   ATP + 5-Formyltetrahydrofolate → ADP + Phosphate + 5-10-Methenyltetrahydrofolate  (cytosol)

8. 5-methyltetrahydrofolate:NAD+ oxidoreductase, EC 1.5.1.20
   NADH + H+ + 5-10-Methylenetetrahydrofolate → NAD + 5-Methyltetrahydrofolate  (cytosol)

Subsystem: One carbon pool by folate